One subsystem of Path2Models BMID000000141463, a genome-scale metabolic model of Streptococcus pyogenes serotype M18 (strain MGAS8232): 2 reactions and 3 genes.
The model assigns no subsystems; reactions are grouped by the KEGG pathway of their KEGG reaction, so a group may be only a fragment of its pathway. Arrows are two-way because the pipeline did not curate directions.

1. acetaldehyde:NAD+ oxidoreductase (CoA-acetylating), EC 1.2.1.10
   H(+) + NADH(2-) + acetyl-CoA(4-) <=> CoA + acetaldehyde + NAD(+)  (intracellular)
   Genes: spyM18_0043 or MetaCyc_GHJG_70_MONOMER

2. R03966, EC 5.3.2.-, 5.3.2.6
   (3E)-2-oxohex-3-enedioate <=> (3E)-2-oxohex-3-enedioate  (intracellular)
   Genes: spyM18_1099

Subsystem: Dioxin degradation